gapseq_com (YunliEricHsieh/IMIC): Reactions with no subsystem (part 36 of 102)
Organism: an organism or community that the file does not name
28846 reactions and 7829 genes.

- MNXM1105858 -> MNXM1105856 in the cytosol_11. MNXR191107_c11, encoded by HRD57_09705.
- MNXM1105856 -> MNXM1105858 in the cytosol_11. MNXR191107_c11_r, encoded by HRD57_00365.
- MNXM1105858 -> MNXM1106068 in the cytosol_11. MNXR145962_c11_r, encoded by HRD57_00810.
- MNXM1106068 -> MNXM1105858 in the cytosol_11. MNXR145962_c11, encoded by HRD57_00980.
- MNXM1106068 -> MNXM1105856 in the cytosol_11. MNXR136808_c11, encoded by HRD57_03495 or HRD57_12260 or HRD57_13005.
- MNXM1105856 -> MNXM1106068 in the cytosol_11. MNXR136808_c11_r, no gene assigned.
- H2O + 4 MNXM3 + 4 MNXM1106068 -> 4 MNXM11 + 4 MNXM40333 + MNXM6281 in the cytosol_11. rxn90051_c11, encoded by HRD57_03140.
- MNXM40333 + MNXM733934 -> MNXM1 + MNXM3 + MNXM738283 in the cytosol_11. MNXR146087_c11_r, encoded by HRD57_07125.
- MNXM1 + MNXM738702 + MNXM435 -> MNXM5 + MNXM89612 in the cytosol_11. MNXR95711_c11_r, encoded by HRD57_02925 or HRD57_07125 or HRD57_00500 or HRD57_09005.
- MNXM5 + MNXM733097 -> MNXM1 + MNXM738702 + MNXM728603 in the cytosol_11. MNXR152666_c11, encoded by HRD57_01980 or HRD57_09005.
- MNXM1 + MNXM738702 + MNXM1104300 -> MNXM727276 + MNXM5 + MNXM1017 in the cytosol_11. MNXR147171_c11_r, encoded by HRD57_06435.
- H2O + MNXM8 + MNXM1017 -> 2 MNXM1 + MNXM10 + MNXM458 in the cytosol_11. MNXR95755_c11, encoded by HRD57_09705.
- MNXM1 + MNXM738702 + MNXM392 -> MNXM5 + MNXM732052 in the cytosol_11. MNXR100336_c11_r, encoded by HRD57_09705.
- MNXM5 + MNXM733050 -> MNXM1 + MNXM738702 + MNXM728607 in the cytosol_11. MNXR152676_c11, encoded by HRD57_05680.
- MNXM1 + MNXM9 + MNXM465 -> MNXM1108206 + MNXM138 in the cytosol_11. MNXR192558_c11_r, encoded by HRD57_02870.
- MNXM3 + MNXM1108206 + MNXM90752 -> MNXM1 + MNXM11 + MNXM728294 + MNXM730168 in the cytosol_11. MNXR153042_c11, encoded by HRD57_10035.
- MNXM1 + MNXM9 + MNXM732471 -> MNXM741175 + MNXM138 in the cytosol_11. MNXR102137_c11_r, encoded by HRD57_03145.
- MNXM1 + MNXM738702 + MNXM461 -> MNXM5 + MNXM740330 in the cytosol_11. MNXR107158_c11_r, encoded by HRD57_09705.
- MNXM5 + MNXM728726 -> MNXM1 + MNXM738702 + MNXM727386 in the cytosol_11. MNXR152672_c11, encoded by HRD57_02555 or HRD57_09305 or HRD57_09600 or HRD57_04995.
- MNXM1 + MNXM738702 + MNXM730402 -> MNXM5 + MNXM1103903 in the cytosol_11. MNXR145250_c11_r, encoded by HRD57_12260 or HRD57_13005.
- MNXM5 + MNXM733306 -> MNXM1 + MNXM738702 + MNXM728599 in the cytosol_11. MNXR152659_c11, encoded by HRD57_01980 or HRD57_09005.
- MNXM1 + MNXM738702 + MNXM443 -> MNXM727276 + MNXM5 + MNXM4498 in the cytosol_11. MNXR107242_c11_r, encoded by HRD57_09705.
- MNXM5 + MNXM725897 -> MNXM1 + MNXM738702 + MNXM728611 in the cytosol_11. MNXR152680_c11, encoded by HRD57_07120.
- MNXM1 + MNXM465 -> H2O + MNXM252 in the cytosol_11. MNXR97428_c11_r, encoded by HRD57_09705.
- H2O + MNXM252 -> MNXM1 + MNXM465 in the cytosol_11. MNXR97428_c11, encoded by HRD57_02870.
- MNXM1 + MNXM738702 + MNXM406 -> MNXM727276 + MNXM5 + MNXM858 in the cytosol_11. MNXR107366_c11_r, encoded by HRD57_09705.
- MNXM5 + MNXM728567 -> MNXM1 + MNXM738702 + MNXM728615 in the cytosol_11. MNXR152663_c11, encoded by HRD57_13040.
- MNXM1 + MNXM738702 + MNXM987 -> MNXM727276 + MNXM5 + MNXM1107985 in the cytosol_11. MNXR107551_c11_r, encoded by HRD57_09705.
- MNXM5 + MNXM731619 -> MNXM1 + MNXM738702 + MNXM1105946 in the cytosol_11. MNXR147413_c11, encoded by HRD57_06105.
- MNXM1 + MNXM738702 + MNXM1105946 -> MNXM5 + MNXM731619 in the cytosol_11. MNXR147413_c11_r, encoded by HRD57_06805.
- MNXM5 + MNXM740827 -> MNXM1 + MNXM738702 + MNXM733553 in the cytosol_11. MNXR147860_c11, encoded by HRD57_03495 or HRD57_12260 or HRD57_13005.
- MNXM1 + MNXM738702 + MNXM737266 -> H2O + MNXM473 + MNXM5 in the cytosol_11. MNXR152945_c11_r, encoded by HRD57_01980.
- H2O + MNXM5 + MNXM518 -> 2 MNXM1 + MNXM738702 + MNXM383 in the cytosol_11. MNXR95746_c11, encoded by HRD57_09705.
- 2 MNXM1 + MNXM738702 + MNXM289 -> H2O + MNXM5 + MNXM457 in the cytosol_11. MNXR96238_c11_r, encoded by HRD57_09705.
- H2O + MNXM8 + MNXM457 -> 2 MNXM1 + MNXM10 + MNXM289 in the cytosol_11. MNXR96237_c11, encoded by HRD57_09705.
- MNXM1 + MNXM738702 + MNXM732881 -> MNXM5 + MNXM1118 in the cytosol_11. MNXR147597_c11_r, encoded by HRD57_10875.
- H2O + MNXM5 + MNXM2968 -> 2 MNXM1 + MNXM738702 + MNXM5656 in the cytosol_11. MNXR111838_c11, encoded by HRD57_08500.
- MNXM1 + MNXM738702 + MNXM518 -> MNXM5 + MNXM1686 in the cytosol_11. MNXR107662_c11_r, encoded by HRD57_09705.
- MNXM5 + MNXM162 -> MNXM13 + MNXM20 + MNXM738702 in the cytosol_11. MNXR191122_c11, encoded by HRD57_03495 or HRD57_07490 or HRD57_12260 or HRD57_13005.
- MNXM20 + MNXM733010 -> MNXM741173 + MNXM1106168 in the cytosol_11. MNXR148083_c11, no gene assigned.
- MNXM741173 + MNXM1106168 -> MNXM20 + MNXM733010 in the cytosol_11. MNXR148083_c11_r, no gene assigned.
- MNXM1 + MNXM738702 + MNXM733010 -> 2 H2O + MNXM5 + MNXM848 in the cytosol_11. MNXR105368_c11_r, encoded by HRD57_06860.
- MNXM5 + MNXM3963 -> MNXM13 + MNXM20 + MNXM738702 in the cytosol_11. MNXR173084_c11, encoded by HRD57_12090.
- 2 MNXM1 + MNXM738702 + MNXM735208 -> H2O + MNXM5 + MNXM479 in the cytosol_11. MNXR95016_c11_r, encoded by HRD57_09705.
- MNXM5 + MNXM1105855 -> MNXM1 + MNXM738702 + MNXM1104491 in the cytosol_11. MNXR192435_c11, encoded by HRD57_01035.
- MNXM1 + MNXM738702 + MNXM1104491 -> MNXM5 + MNXM1105855 in the cytosol_11. MNXR192435_c11_r, no gene assigned.
- MNXM1105855 -> MNXM1107898 in the cytosol_11. MNXR145972_c11, no gene assigned.
- MNXM1107898 -> MNXM1105856 in the cytosol_11. MNXR191976_c11_r, encoded by HRD57_01865.
- MNXM1107898 -> MNXM1105855 in the cytosol_11. MNXR145972_c11_r, no gene assigned.
- MNXM5 + MNXM737068 -> MNXM1 + MNXM738702 + MNXM146363 in the cytosol_11. MNXR173194_c11, encoded by HRD57_06585.
- MNXM1 + MNXM738702 + MNXM146363 -> MNXM5 + MNXM737068 in the cytosol_11. MNXR173194_c11_r, no gene assigned.
- MNXM5 + MNXM737068 -> MNXM1 + MNXM738702 + MNXM5071 in the cytosol_11. MNXR173195_c11, encoded by (HRD57_07750 or HRD57_10920) and HRD57_10925.
- MNXM1 + MNXM124865 + MNXM1105116 -> MNXM727657 + MNXM738067 in the cytosol_11. MNXR147878_c11_r, encoded by HRD57_09705.
- MNXM727657 + MNXM738067 -> MNXM1 + MNXM124865 + MNXM1105116 in the cytosol_11. MNXR147878_c11, encoded by HRD57_06195.
- MNXM124865 + MNXM820 -> MNXM25 + MNXM123 in the cytosol_11. MNXR104382_c11, encoded by HRD57_06105.
- H2O + MNXM123 -> MNXM1 + MNXM729302 + MNXM124865 + MNXM159 in the cytosol_11. MNXR106902_c11, encoded by HRD57_09705.
- MNXM1 + MNXM124865 + MNXM1454 -> MNXM123 in the cytosol_11. MNXR112153_c11_r, no gene assigned.
- MNXM737787 + MNXM123 -> H2O + MNXM729663 in the cytosol_11. MNXR147209_c11, encoded by HRD57_02755.
- H2O + MNXM729663 -> MNXM729302 + MNXM159 + MNXM738068 in the cytosol_11. MNXR151548_c11, encoded by HRD57_09625.
- MNXM729302 + MNXM732471 -> H2O + MNXM739527 in the cytosol_11. MNXR154721_c11_r, no gene assigned.
- H2O + MNXM739527 -> MNXM729302 + MNXM732471 in the cytosol_11. MNXR154721_c11, encoded by HRD57_07825.
- MNXM729302 + MNXM935 -> MNXM1 + H2O + MNXM625 in the cytosol_11. MNXR97076_c11_r, no gene assigned.
- 2 MNXM1 + MNXM738702 + MNXM645 -> H2O + MNXM5 + MNXM1401 in the cytosol_11. MNXR94839_c11_r, no gene assigned.
- MNXM5 + MNXM740330 -> MNXM1 + MNXM738702 + MNXM730690 in the cytosol_11. MNXR173234_c11, encoded by HRD57_02975 and HRD57_02990.
- MNXM1 + MNXM738702 + MNXM732894 -> MNXM5 + MNXM169484 in the cytosol_11. MNXR148251_c11_r, encoded by HRD57_00790.
- MNXM5 + MNXM740330 -> MNXM1 + MNXM738702 + MNXM735718 in the cytosol_11. MNXR173235_c11, encoded by HRD57_02555 or HRD57_09305 or HRD57_09600 or HRD57_04995.
- MNXM1 + MNXM737340 + MNXM1103365 -> MNXM1104647 in the cytosol_11. MNXR189171_c11_r, encoded by HRD57_01865.
- MNXM1104647 -> MNXM1 + MNXM737340 + MNXM1103365 in the cytosol_11. MNXR189171_c11, encoded by HRD57_05320 or HRD57_05315.
- 2 MNXM1 + MNXM738702 + MNXM3473 -> H2O + MNXM5 + MNXM1633 in the cytosol_11. MNXR94841_c11_r, encoded by HRD57_00790.
- MNXM5 + MNXM162 -> MNXM1 + MNXM738702 + MNXM1093495 in the cytosol_11. MNXR191205_c11, no gene assigned.
- MNXM1 + MNXM738702 + MNXM1093495 -> MNXM5 + MNXM162 in the cytosol_11. MNXR191205_c11_r, no gene assigned.
- MNXM8 + MNXM162 -> MNXM13 + MNXM20 + MNXM10 in the cytosol_11. MNXR115984_c11, encoded by HRD57_01800.
- MNXM5 + MNXM3963 -> MNXM1 + MNXM738702 + MNXM1093495 in the cytosol_11. MNXR173259_c11, no gene assigned.
- MNXM1 + MNXM738702 + MNXM1093495 -> MNXM5 + MNXM3963 in the cytosol_11. MNXR173259_c11_r, no gene assigned.
- MNXM8 + MNXM3963 -> MNXM13 + MNXM20 + MNXM10 in the cytosol_11. MNXR173110_c11, encoded by HRD57_01800.
- MNXM5 + MNXM1255 -> MNXM1 + MNXM738702 + MNXM732880 in the cytosol_11. MNXR116013_c11, no gene assigned.
- 2 MNXM1 + MNXM738702 + MNXM3287 -> H2O + MNXM5 + MNXM4183 in the cytosol_11. MNXR105380_c11_r, encoded by HRD57_08080.
- MNXM5 + MNXM90191 -> MNXM1 + MNXM738702 + MNXM909 in the cytosol_11. MNXR103108_c11, no gene assigned.
- 2 MNXM1 + MNXM738702 + MNXM730643 -> H2O + MNXM5 + MNXM730543 in the cytosol_11. MNXR94929_c11_r, encoded by HRD57_09705 or HRD57_09020.
- MNXM5 + MNXM909 -> MNXM1 + MNXM738702 + MNXM310 in the cytosol_11. MNXR101007_c11, no gene assigned.
- MNXM1 + MNXM26 + MNXM731932 -> MNXM732923 + MNXM731457 in the cytosol_11. MNXR134492_c11_r, encoded by HRD57_08280.
- MNXM732923 + MNXM731457 -> MNXM1 + MNXM26 + MNXM731932 in the cytosol_11. MNXR134492_c11, encoded by HRD57_00790.
- MNXM1 + MNXM25 + MNXM731932 -> MNXM732923 + MNXM65205 in the cytosol_11. MNXR134493_c11_r, encoded by HRD57_06105.
- MNXM732923 + MNXM65205 -> MNXM1 + MNXM25 + MNXM731932 in the cytosol_11. MNXR134493_c11, no gene assigned.
- 2 MNXM1 + MNXM738702 + MNXM2800 -> H2O + MNXM5 + MNXM831 in the cytosol_11. MNXR109317_c11_r, encoded by HRD57_07120.
- MNXM5 + MNXM34979 -> MNXM1 + MNXM738702 + MNXM936 in the cytosol_11. MNXR173599_c11, no gene assigned.
- MNXM1 + MNXM738702 + MNXM831 -> MNXM5 + MNXM1994 in the cytosol_11. MNXR109407_c11_r, encoded by HRD57_11290.
- MNXM5 + MNXM728703 -> MNXM1 + MNXM738702 + MNXM5958 in the cytosol_11. MNXR135788_c11_r, encoded by HRD57_01980.
- 2 MNXM1 + MNXM738702 + MNXM3331 -> H2O + MNXM5 + MNXM4077 in the cytosol_11. MNXR109459_c11_r, encoded by HRD57_06435.
- MNXM1 + MNXM5 + MNXM152 -> MNXM8 + MNXM394 in the cytosol_11. MNXR101887_c11_r, no gene assigned.
- MNXM1104207 + MNXM394 -> MNXM1 + MNXM1103302 + MNXM152 in the cytosol_11. MNXR190948_c11, encoded by HRD57_09705.
- 45 MNXM1 + 45 MNXM1103302 + MNXM7696 -> MNXM2843 + 45 MNXM740148 in the cytosol_11. MNXR136194_c11_r, encoded by HRD57_03495 or HRD57_12260 or HRD57_13005.
- MNXM2843 + 45 MNXM740148 -> 45 MNXM1 + 45 MNXM1103302 + MNXM7696 in the cytosol_11. MNXR136194_c11, no gene assigned.
- 24 MNXM1 + 24 MNXM1103302 + MNXM5882 -> 24 MNXM740148 + MNXM6247 in the cytosol_11. MNXR136285_c11_r, encoded by HRD57_12605.
- 24 MNXM740148 + MNXM6247 -> 24 MNXM1 + 24 MNXM1103302 + MNXM5882 in the cytosol_11. MNXR136285_c11, encoded by HRD57_01645.
- 24 MNXM1 + 24 MNXM1103302 + MNXM5827 -> 24 MNXM740148 + MNXM6246 in the cytosol_11. MNXR136286_c11_r, encoded by HRD57_09705 or HRD57_12880.
- 24 MNXM740148 + MNXM6246 -> 24 MNXM1 + 24 MNXM1103302 + MNXM5827 in the cytosol_11. MNXR136286_c11, encoded by HRD57_01645.
- 24 MNXM1 + 24 MNXM1103302 + MNXM5933 -> 24 MNXM740148 + MNXM6248 in the cytosol_11. MNXR136287_c11_r, encoded by HRD57_03495 or HRD57_07490 or HRD57_12260 or HRD57_13005.
- 24 MNXM740148 + MNXM6248 -> 24 MNXM1 + 24 MNXM1103302 + MNXM5933 in the cytosol_11. MNXR136287_c11, encoded by HRD57_01645.
- 24 MNXM1 + 24 MNXM1103302 + MNXM5792 -> 24 MNXM740148 + MNXM6242 in the cytosol_11. MNXR136288_c11_r, encoded by HRD57_03495 or HRD57_07490 or HRD57_12260 or HRD57_13005.
- 24 MNXM740148 + MNXM6242 -> 24 MNXM1 + 24 MNXM1103302 + MNXM5792 in the cytosol_11. MNXR136288_c11, encoded by HRD57_07180.
- 24 MNXM1 + 24 MNXM1103302 + MNXM5622 -> 24 MNXM740148 + MNXM6240 in the cytosol_11. MNXR136289_c11_r, encoded by HRD57_03495 or HRD57_07490 or HRD57_12260 or HRD57_13005.
- 24 MNXM740148 + MNXM6240 -> 24 MNXM1 + 24 MNXM1103302 + MNXM5622 in the cytosol_11. MNXR136289_c11, encoded by HRD57_01980.
- 24 MNXM1 + 24 MNXM1103302 + MNXM5797 -> 24 MNXM740148 + MNXM6245 in the cytosol_11. MNXR136290_c11_r, no gene assigned.
- 24 MNXM740148 + MNXM6245 -> 24 MNXM1 + 24 MNXM1103302 + MNXM5797 in the cytosol_11. MNXR136290_c11, encoded by HRD57_07180.
- 24 MNXM1 + 24 MNXM1103302 + MNXM5794 -> 24 MNXM740148 + MNXM6244 in the cytosol_11. MNXR136291_c11_r, no gene assigned.
- 24 MNXM740148 + MNXM6244 -> 24 MNXM1 + 24 MNXM1103302 + MNXM5794 in the cytosol_11. MNXR136291_c11, encoded by HRD57_01980.
- 24 MNXM1 + 24 MNXM1103302 + MNXM5623 -> 24 MNXM740148 + MNXM6241 in the cytosol_11. MNXR136292_c11_r, no gene assigned.
- 24 MNXM740148 + MNXM6241 -> 24 MNXM1 + 24 MNXM1103302 + MNXM5623 in the cytosol_11. MNXR136292_c11, encoded by HRD57_01980.
- 24 MNXM1 + 24 MNXM1103302 + MNXM5793 -> 24 MNXM740148 + MNXM6243 in the cytosol_11. MNXR136293_c11_r, no gene assigned.
- 24 MNXM740148 + MNXM6243 -> 24 MNXM1 + 24 MNXM1103302 + MNXM5793 in the cytosol_11. MNXR136293_c11, encoded by HRD57_02555 or HRD57_09305 or HRD57_09600 or HRD57_04995.
- MNXM1 + MNXM735978 + MNXM729383 + MNXM5434 -> 2 MNXM490899 + MNXM1622 in the cytosol_11. MNXR109550_c11_r, encoded by HRD57_08500.
- 2 MNXM1 + MNXM738702 + MNXM6362 -> H2O + MNXM5 + MNXM6361 in the cytosol_11. MNXR109745_c11_r, encoded by HRD57_09705 or HRD57_09020.
- 2 MNXM1 + MNXM738702 + MNXM4661 -> H2O + MNXM5 + MNXM4040 in the cytosol_11. MNXR109746_c11_r, encoded by HRD57_09705 or HRD57_09020.
- MNXM1 + MNXM738702 + MNXM936 -> MNXM5 + MNXM582 in the cytosol_11. MNXR109861_c11_r, encoded by HRD57_09705 or HRD57_09020.
- MNXM1 + MNXM738702 + MNXM310 -> MNXM5 + MNXM732881 in the cytosol_11. MNXR145410_c11_r, encoded by HRD57_04775.
- MNXM1 + MNXM738702 + MNXM728603 -> MNXM5 + MNXM733097 in the cytosol_11. MNXR152666_c11_r, encoded by HRD57_10035.
- MNXM733097 -> H2O + MNXM728711 in the cytosol_11. MNXR152628_c11, encoded by HRD57_09130.
- H2O + MNXM728711 -> MNXM733097 in the cytosol_11. MNXR152628_c11_r, encoded by HRD57_09625.
- MNXM733097 -> H2O + MNXM8061 in the cytosol_11. MNXR135327_c11, encoded by HRD57_09625.
- H2O + MNXM8061 -> MNXM733097 in the cytosol_11. MNXR135327_c11_r, encoded by HRD57_03495 or HRD57_12260 or HRD57_13005.
- MNXM1 + MNXM738702 + MNXM728607 -> MNXM5 + MNXM733050 in the cytosol_11. MNXR152676_c11_r, encoded by HRD57_12965.
- MNXM733050 -> H2O + MNXM728716 in the cytosol_11. MNXR152638_c11, encoded by HRD57_06105.
- H2O + MNXM728716 -> MNXM733050 in the cytosol_11. MNXR152638_c11_r, encoded by HRD57_05460.
- MNXM1 + MNXM738702 + MNXM733553 -> MNXM5 + MNXM740827 in the cytosol_11. MNXR147860_c11_r, encoded by HRD57_06975 or HRD57_07010 or HRD57_07060.
- 2 MNXM1 + MNXM738702 + MNXM383 -> H2O + MNXM5 + MNXM518 in the cytosol_11. MNXR95746_c11_r, encoded by HRD57_03495 or HRD57_12260 or HRD57_13005.
- MNXM1 + MNXM26 + MNXM732924 -> MNXM418 + MNXM741486 in the cytosol_11. MNXR152863_c11_r, encoded by HRD57_00415.
- MNXM418 + MNXM741486 -> MNXM1 + MNXM26 + MNXM732923 in the cytosol_11. MNXR152862_c11, encoded by HRD57_02820.
- MNXM1 + MNXM733032 + MNXM8675 -> MNXM7696 + MNXM5258 in the cytosol_11. MNXR136195_c11_r, no gene assigned.
- MNXM7696 + MNXM5258 -> MNXM1 + MNXM733032 + MNXM8675 in the cytosol_11. MNXR136195_c11, no gene assigned.
- MNXM1 + MNXM733032 + MNXM8674 -> MNXM5258 + MNXM12742 in the cytosol_11. MNXR136196_c11_r, encoded by HRD57_03495 or HRD57_07490 or HRD57_12260 or HRD57_13005.
- MNXM5258 + MNXM12742 -> MNXM1 + MNXM733032 + MNXM8674 in the cytosol_11. MNXR136196_c11, no gene assigned.
- MNXM1 + MNXM733032 + MNXM8673 -> MNXM5258 + MNXM12741 in the cytosol_11. MNXR136197_c11_r, encoded by HRD57_09705.
- MNXM5258 + MNXM12741 -> MNXM1 + MNXM733032 + MNXM8673 in the cytosol_11. MNXR136197_c11, no gene assigned.
- 2 MNXM1 + MNXM738702 + MNXM5656 -> H2O + MNXM5 + MNXM2968 in the cytosol_11. MNXR111838_c11_r, no gene assigned.
- MNXM1 + MNXM738702 + MNXM5071 -> MNXM5 + MNXM737068 in the cytosol_11. MNXR173195_c11_r, no gene assigned.
- MNXM1 + MNXM738702 + MNXM730690 -> MNXM5 + MNXM740330 in the cytosol_11. MNXR173234_c11_r, no gene assigned.
- MNXM1 + MNXM738702 + MNXM735718 -> MNXM5 + MNXM740330 in the cytosol_11. MNXR173235_c11_r, no gene assigned.
- MNXM1 + MNXM738702 + MNXM732880 -> MNXM5 + MNXM1255 in the cytosol_11. MNXR116013_c11_r, no gene assigned.
- MNXM1 + MNXM738702 + MNXM909 -> MNXM5 + MNXM90191 in the cytosol_11. MNXR103108_c11_r, no gene assigned.
- MNXM1 + MNXM25 + MNXM319 -> MNXM738068 + MNXM820 in the cytosol_11. MNXR104380_c11_r, no gene assigned.
- MNXM738068 + MNXM727657 -> MNXM1 + MNXM124865 + MNXM1105116 in the cytosol_11. MNXR147877_c11, encoded by HRD57_08500.
- MNXM1 + MNXM738702 + MNXM310 -> MNXM5 + MNXM909 in the cytosol_11. MNXR101007_c11_r, no gene assigned.
- H2O + MNXM8 + MNXM909 -> 2 MNXM1 + MNXM10 + MNXM731834 in the cytosol_11. MNXR101019_c11, encoded by HRD57_09705 or HRD57_12880.
- MNXM1 + MNXM738702 + MNXM936 -> MNXM5 + MNXM34979 in the cytosol_11. MNXR173599_c11_r, no gene assigned.
- 2 MNXM731953 + MNXM731834 -> 2 MNXM1 + MNXM23 + 2 MNXM731962 in the cytosol_11. MNXR151787_c11, encoded by HRD57_03220.
- MNXM8 + MNXM909 -> MNXM1 + MNXM10 + MNXM310 in the cytosol_11. MNXR101008_c11, encoded by HRD57_01960.
- MNXM738068 + MNXM820 -> MNXM1 + MNXM25 + MNXM319 in the cytosol_11. MNXR104380_c11, no gene assigned.
- MNXM25 + MNXM123 -> MNXM124865 + MNXM820 in the cytosol_11. MNXR104382_c11_r, encoded by HRD57_06805.
- MNXM652 + MNXM820 -> MNXM1 + MNXM25 + MNXM738804 in the cytosol_11. MNXR104383_c11, no gene assigned.
- H2O + MNXM738804 -> MNXM729302 + MNXM652 + MNXM159 in the cytosol_11. MNXR101474_c11, encoded by HRD57_08500.
- MNXM652 + MNXM1454 -> MNXM738804 in the cytosol_11. MNXR112155_c11_r, no gene assigned.
- MNXM738804 -> MNXM652 + MNXM1454 in the cytosol_11. MNXR112155_c11, encoded by HRD57_09705.
- H2O + MNXM1454 -> MNXM729302 + MNXM159 in the cytosol_11. MNXR112157_c11, encoded by HRD57_03495 or HRD57_07490 or HRD57_12260 or HRD57_13005.
- MNXM738068 + MNXM820 -> MNXM1 + MNXM25 + MNXM729663 in the cytosol_11. MNXR147683_c11_r, encoded by HRD57_09705.
- H2O + MNXM729663 -> MNXM729302 + MNXM23 + MNXM123 in the cytosol_11. MNXR151505_c11, no gene assigned.
- MNXM123 + MNXM733156 -> MNXM738804 + MNXM1103841 in the cytosol_11. MNXR145603_c11, encoded by HRD57_05320 or HRD57_05315.
- MNXM1103841 + MNXM1676 -> MNXM733156 + MNXM733066 in the cytosol_11. MNXR112794_c11_r, no gene assigned.
- MNXM737787 + MNXM733066 -> H2O + MNXM731932 in the cytosol_11. MNXR104317_c11, encoded by HRD57_00790.
- H2O + MNXM731932 -> MNXM729302 + MNXM23 + MNXM733066 in the cytosol_11. MNXR104316_c11, encoded by HRD57_01360 or HRD57_06075 or HRD57_11410 or HRD57_01645 or HRD57_05315 or HRD57_07945 or HRD57_10810 or HRD57_10655 or HRD57_11690 or HRD57_01910.
- MNXM733156 + MNXM733066 -> MNXM1103841 + MNXM1676 in the cytosol_11. MNXR112794_c11, no gene assigned.
- H2O + MNXM731932 -> MNXM737787 + MNXM733066 in the cytosol_11. MNXR104317_c11_r, encoded by HRD57_11895.
- MNXM737787 + MNXM123 -> H2O + MNXM319 in the cytosol_11. MNXR97019_c11, encoded by HRD57_04900 or HRD57_04905.
- H2O + MNXM319 -> MNXM729302 + MNXM23 + MNXM123 in the cytosol_11. MNXR96469_c11, encoded by HRD57_01015.
- MNXM123 -> MNXM1 + MNXM124865 + MNXM1454 in the cytosol_11. MNXR112153_c11, encoded by HRD57_03495 or HRD57_12260 or HRD57_13005.
- MNXM1108051 + MNXM123 -> H2O + MNXM731818 in the cytosol_11. MNXR146298_c11_r, encoded by HRD57_06435.
- H2O + MNXM731818 -> MNXM1108051 + MNXM123 in the cytosol_11. MNXR146298_c11, no gene assigned.
- MNXM3 + MNXM1108051 -> MNXM1 + MNXM40333 + MNXM1104056 in the cytosol_11. MNXR189840_c11, encoded by HRD57_01675.
- MNXM1104056 -> MNXM1103205 in the cytosol_11. MNXR189820_c11_r, encoded by HRD57_00770 or HRD57_00810.
- MNXM168 + MNXM1103205 -> MNXM9 + MNXM1105760 in the cytosol_11. MNXR133777_c11_r, encoded by HRD57_12910.
- H2O + MNXM1105760 -> MNXM168 + MNXM1108051 in the cytosol_11. MNXR190591_c11, encoded by HRD57_08750.
- MNXM168 + MNXM731818 -> H2O + MNXM1102167 in the cytosol_11. MNXR152916_c11_r, no gene assigned.
- MNXM168 + MNXM729972 -> H2O + MNXM1101977 in the cytosol_11. MNXR191995_c11_r, encoded by HRD57_00770 or HRD57_00810.
- H2O + MNXM1101977 -> MNXM168 + MNXM729972 in the cytosol_11. MNXR191995_c11, encoded by HRD57_12055.
- MNXM168 + MNXM1108138 -> MNXM9 + MNXM625 in the cytosol_11. MNXR146171_c11_r, encoded by HRD57_01980.
- MNXM9 + MNXM625 -> MNXM168 + MNXM1108138 in the cytosol_11. MNXR146171_c11, encoded by HRD57_09705 or HRD57_09020.
- MNXM1108138 -> MNXM732594 in the cytosol_11. MNXR146101_c11, encoded by HRD57_09705.
- MNXM732594 -> MNXM739946 + MNXM75 in the cytosol_11. MNXR153401_c11, encoded by HRD57_08320.
- MNXM739946 + MNXM75 -> MNXM732594 in the cytosol_11. MNXR153401_c11_r, encoded by HRD57_01980.
- MNXM732594 -> MNXM1108138 in the cytosol_11. MNXR146101_c11_r, encoded by HRD57_09705.
- MNXM1108138 + MNXM1993 -> MNXM9 + MNXM6122 in the cytosol_11. MNXR150189_c11, encoded by HRD57_08500.
- MNXM3 + MNXM6122 -> MNXM40333 + MNXM38120 in the cytosol_11. MNXR111793_c11, encoded by HRD57_08500.
- MNXM40333 + MNXM4296 -> MNXM1 + MNXM3 + MNXM1137660 in the cytosol_11. MNXR108581_c11_r, encoded by HRD57_08280.
- H2O + MNXM3 + MNXM37 + MNXM1101474 -> 2 MNXM1 + MNXM40333 + MNXM9 + MNXM741173 + MNXM1103718 in the cytosol_11. MNXR190850_c11, encoded by HRD57_06465.
- MNXM1103718 + MNXM1107945 -> MNXM1 + MNXM1102191 + MNXM1103932 in the cytosol_11. MNXR189052_c11, encoded by HRD57_09705 or HRD57_12880.
- MNXM40333 + MNXM1101289 -> MNXM1 + MNXM3 + MNXM1104391 in the cytosol_11. MNXR103045_c11_r, encoded by HRD57_04775.
- H2O + 2 MNXM3 + MNXM37 + MNXM60 -> 2 MNXM1 + 2 MNXM40333 + MNXM9 + MNXM741173 + MNXM138 in the cytosol_11. MNXR96485_c11, encoded by HRD57_05055.
- MNXM40333 + MNXM1107828 -> MNXM3 + MNXM738571 in the cytosol_11. MNXR147576_c11_r, encoded by HRD57_06975 or HRD57_07010 or HRD57_07060.
- MNXM3 + MNXM729613 -> MNXM1 + MNXM40333 + MNXM1107898 in the cytosol_11. MNXR106668_c11, encoded by HRD57_01590.
- MNXM3 + MNXM90 -> MNXM1 + MNXM40333 + MNXM229 in the cytosol_11. MNXR96702_c11, encoded by HRD57_00825.
- MNXM3 + MNXM435 -> MNXM1 + MNXM40333 + MNXM739946 in the cytosol_11. MNXR146589_c11, encoded by HRD57_09705.
- MNXM739946 + MNXM77 -> MNXM1106095 in the cytosol_11. MNXR153519_c11_r, encoded by HRD57_03495 or HRD57_07490 or HRD57_12260 or HRD57_13005.
- MNXM3 + MNXM733934 -> MNXM13 + MNXM40333 + MNXM9 + MNXM83 in the cytosol_11. MNXR153392_c11, encoded by HRD57_03495.
- MNXM1103344 + 5 MNXM83 -> 5 MNXM11 + MNXM811 in the cytosol_11. MNXR188567_c11, encoded by HRD57_09705.
- 2 MNXM83 + MNXM132 -> 2 MNXM11 + MNXM1103344 in the cytosol_11. MNXR131925_c11_r, encoded by HRD57_11220.
- 3 MNXM83 + MNXM132 -> 3 MNXM11 + MNXM728266 in the cytosol_11. MNXR132232_c11_r, no gene assigned.
- MNXM83 -> MNXM132 in the cytosol_11. MNXR100796_c11, encoded by HRD57_03215.
- MNXM132 -> MNXM1 + MNXM11 + MNXM3288 in the cytosol_11. MNXR111770_c11, encoded by HRD57_03495 or HRD57_12260 or HRD57_13005.
- MNXM9 + MNXM3288 -> MNXM101100 in the cytosol_11. MNXR137710_c11_r, no gene assigned.
- MNXM101100 -> MNXM9 + MNXM3288 in the cytosol_11. MNXR137710_c11, encoded by HRD57_02555 or HRD57_09305 or HRD57_09600 or HRD57_04995.
- MNXM9 + MNXM1105760 -> MNXM168 + MNXM1103205 in the cytosol_11. MNXR133777_c11, encoded by HRD57_13080.
- MNXM1103205 + MNXM732487 -> MNXM9 + MNXM1103335 in the cytosol_11. MNXR132656_c11_r, encoded by HRD57_09565.
- MNXM9 + MNXM420 -> MNXM386 + MNXM1108138 in the cytosol_11. MNXR146568_c11, encoded by HRD57_03495 or HRD57_07490 or HRD57_12260 or HRD57_13005.
- MNXM733114 + MNXM1108138 -> MNXM9 + MNXM647 in the cytosol_11. MNXR146176_c11_r, encoded by HRD57_09705 or HRD57_09020.
- MNXM9 + MNXM647 -> MNXM733114 + MNXM1108138 in the cytosol_11. MNXR146176_c11, encoded by HRD57_09705.
- MNXM158 + MNXM1108138 -> MNXM9 + MNXM492 in the cytosol_11. MNXR153408_c11_r, encoded by HRD57_09705.
- MNXM9 + MNXM492 -> MNXM158 + MNXM1108138 in the cytosol_11. MNXR153408_c11, encoded by HRD57_03145.
- MNXM732487 + MNXM1108138 -> MNXM9 + MNXM935 in the cytosol_11. MNXR146182_c11_r, encoded by HRD57_09705 or HRD57_09020.
- MNXM9 + MNXM935 -> MNXM732487 + MNXM1108138 in the cytosol_11. MNXR146182_c11, encoded by HRD57_09705.
- MNXM9 + MNXM1103104 -> MNXM158 + MNXM1103205 in the cytosol_11. MNXR133772_c11, encoded by HRD57_03495 or HRD57_12260 or HRD57_13005.
- MNXM158 + MNXM1103205 -> MNXM9 + MNXM1103104 in the cytosol_11. MNXR133772_c11_r, encoded by HRD57_09705 or HRD57_09020.
- MNXM1101474 + MNXM1103104 -> MNXM1 + MNXM1104823 + MNXM1102128 in the cytosol_11. MNXR189008_c11, encoded by HRD57_00810.
- MNXM1103553 + MNXM1103104 -> MNXM1 + MNXM1104823 + MNXM1103285 in the cytosol_11. MNXR188988_c11, encoded by HRD57_11560.
- MNXM1103428 + MNXM1103104 -> MNXM1 + MNXM1104823 + MNXM1104559 in the cytosol_11. MNXR189906_c11, encoded by HRD57_00770.
- MNXM1103104 + MNXM286 -> MNXM1 + MNXM1104823 + MNXM735047 in the cytosol_11. MNXR190884_c11, encoded by HRD57_02805.
- MNXM1103104 + MNXM394 -> MNXM1 + MNXM1104823 + MNXM152 in the cytosol_11. MNXR190950_c11, encoded by HRD57_09705.
- MNXM1103104 + MNXM452 -> MNXM1 + MNXM1104823 + MNXM572 in the cytosol_11. MNXR190954_c11, encoded by HRD57_12690 and HRD57_12695.
- MNXM9 + MNXM1103400 -> MNXM1103205 + MNXM733114 in the cytosol_11. MNXR146175_c11, encoded by HRD57_12910.
- MNXM1103205 + MNXM733114 -> MNXM9 + MNXM1103400 in the cytosol_11. MNXR146175_c11_r, encoded by HRD57_09705.
- MNXM9 + MNXM1101283 -> MNXM1 + MNXM1103205 + MNXM216 in the cytosol_11. MNXR188678_c11, encoded by HRD57_06340.
- MNXM761 + MNXM1103205 -> MNXM9 + MNXM1104207 in the cytosol_11. MNXR188732_c11_r, encoded by HRD57_09705 or HRD57_09020.
- MNXM1103553 + MNXM1104207 -> MNXM1 + MNXM1103285 + MNXM1103302 in the cytosol_11. MNXR190862_c11, encoded by HRD57_09245.
- MNXM1104207 + MNXM1103428 -> MNXM1 + MNXM1103302 + MNXM1104559 in the cytosol_11. MNXR189682_c11, encoded by HRD57_11500.
- MNXM1104207 + MNXM286 -> MNXM1 + MNXM1103302 + MNXM735047 in the cytosol_11. MNXR190882_c11, encoded by HRD57_00810.
- MNXM344 + MNXM1104207 -> MNXM1 + MNXM1103302 + MNXM436 in the cytosol_11. MNXR190904_c11, encoded by HRD57_08500.
- MNXM9 + MNXM1104207 -> MNXM761 + MNXM1103205 in the cytosol_11. MNXR188732_c11, encoded by HRD57_12090.
- MNXM1103205 + MNXM1102325 -> MNXM9 + MNXM733458 in the cytosol_11. MNXR189834_c11_r, encoded by HRD57_09705 or HRD57_09020.
- MNXM9 + MNXM733458 -> MNXM1103205 + MNXM1102325 in the cytosol_11. MNXR189834_c11, encoded by HRD57_10050.
- MNXM9 + MNXM1102169 -> MNXM1 + MNXM1103205 + MNXM274 in the cytosol_11. MNXR188521_c11, encoded by HRD57_01980.
- MNXM9 + MNXM1103769 -> MNXM1103205 + MNXM174 in the cytosol_11. MNXR188726_c11, encoded by HRD57_03215 or HRD57_12700 or HRD57_04645.
- MNXM1104453 + MNXM174 -> MNXM1 + MNXM11 + MNXM1104385 in the cytosol_11. MNXR189022_c11, encoded by HRD57_06375.
- H2O + MNXM3 + MNXM37 + MNXM1104385 -> 3 MNXM1 + MNXM11 + MNXM741173 + MNXM728294 + MNXM1101285 in the cytosol_11. MNXR188149_c11, encoded by HRD57_08280.
- MNXM3 + MNXM741173 + MNXM255 -> MNXM1 + MNXM40333 + MNXM9 + MNXM3307 in the cytosol_11. MNXR107069_c11, encoded by HRD57_00810.
- MNXM9 + MNXM730841 -> MNXM1 + MNXM1103205 + MNXM1094080 in the cytosol_11. MNXR107431_c11, encoded by HRD57_03215.
- MNXM9 + MNXM725905 -> MNXM1106068 + MNXM727744 in the cytosol_11. MNXR151509_c11, encoded by HRD57_06105.
- MNXM1106068 + MNXM18182 -> MNXM9 + MNXM8348 in the cytosol_11. MNXR136341_c11_r, no gene assigned.
- MNXM9 + MNXM8348 -> MNXM1106068 + MNXM18182 in the cytosol_11. MNXR136341_c11, encoded by HRD57_04900 or HRD57_04905.
- MNXM9 + MNXM737240 -> MNXM1106068 + MNXM727744 in the cytosol_11. MNXR173477_c11, no gene assigned.
- MNXM9 + MNXM6921 -> MNXM1103205 + MNXM1993 in the cytosol_11. MNXR111790_c11_r, no gene assigned.
- MNXM1104453 + MNXM1993 -> MNXM11 + MNXM6123 in the cytosol_11. MNXR190472_c11, encoded by HRD57_08500.
- MNXM1993 + MNXM5554 -> MNXM9 + MNXM6908 in the cytosol_11. MNXR111786_c11_r, no gene assigned.
- MNXM9 + MNXM6122 -> MNXM1108138 + MNXM1993 in the cytosol_11. MNXR150189_c11_r, no gene assigned.
- MNXM3 + MNXM741173 + MNXM90886 -> MNXM1 + MNXM11 + MNXM728294 + MNXM731037 in the cytosol_11. MNXR145083_c11, encoded by HRD57_08295.
- MNXM741173 + MNXM46 -> MNXM20 + MNXM1108206 in the cytosol_11. MNXR192556_c11_r, encoded by HRD57_02195.
- MNXM741173 + MNXM1458 -> MNXM337 + MNXM37 in the cytosol_11. MNXR95440_c11_r, encoded by HRD57_09705.
- H2O + MNXM37 -> MNXM729302 + MNXM741173 in the cytosol_11. MNXR100030_c11, encoded by HRD57_04795 or HRD57_04900 or HRD57_04905.
- H2O + MNXM3 + MNXM37 + MNXM6955 -> 3 MNXM1 + MNXM11 + MNXM741173 + MNXM728294 + MNXM5574 in the cytosol_11. MNXR95107_c11, encoded by HRD57_01590.
- MNXM360 + MNXM1104207 -> MNXM1 + MNXM1103302 + MNXM411 in the cytosol_11. MNXR190894_c11, no gene assigned.
- MNXM1104207 + MNXM452 -> MNXM1 + MNXM1103302 + MNXM572 in the cytosol_11. MNXR190952_c11, encoded by HRD57_02555 or HRD57_09305.
- MNXM168 + MNXM1108220 -> H2O + MNXM1103313 in the cytosol_11. MNXR192383_c11_r, no gene assigned.
- H2O + MNXM1103313 -> MNXM168 + MNXM1108220 in the cytosol_11. MNXR192383_c11, encoded by HRD57_09705.
- MNXM168 + MNXM736136 -> H2O + MNXM1103313 in the cytosol_11. MNXR152705_c11_r, no gene assigned.
- H2O + MNXM1103313 -> MNXM168 + MNXM736136 in the cytosol_11. MNXR152705_c11, encoded by HRD57_09705.
- MNXM168 + MNXM3548 -> H2O + MNXM1105760 in the cytosol_11. MNXR173173_c11_r, no gene assigned.
- H2O + MNXM1105760 -> MNXM168 + MNXM3548 in the cytosol_11. MNXR173173_c11, encoded by HRD57_02210.
- MNXM101100 -> MNXM11919 in the cytosol_11. MNXR137709_c11_r, no gene assigned.
- MNXM11919 -> MNXM101100 in the cytosol_11. MNXR137709_c11, encoded by HRD57_02555 or HRD57_09305 or HRD57_09600 or HRD57_04995.
- MNXM132 -> MNXM83 in the cytosol_11. MNXR100796_c11_r, encoded by HRD57_00810.
- MNXM83 + MNXM100 -> MNXM1 + MNXM11 + MNXM1103344 in the cytosol_11. MNXR191085_c11, encoded by HRD57_03145.
- 7 MNXM83 + MNXM1102546 -> 7 MNXM1 + 7 MNXM11 + MNXM1137674 in the cytosol_11. MNXR195401_c11, encoded by HRD57_08280 or HRD57_08295.
- H2O + MNXM1137674 -> 2 MNXM1 + MNXM9 + MNXM733032 in the cytosol_11. MNXR195399_c11, encoded by HRD57_08280.
- MNXM1104529 + MNXM733032 -> MNXM1104823 + MNXM1101902 in the cytosol_11. MNXR152763_c11, encoded by HRD57_01980.
- MNXM83 + MNXM7287 -> 3 MNXM1 + MNXM11 + MNXM731628 in the cytosol_11. MNXR112252_c11, no gene assigned.
- MNXM83 + MNXM731628 -> MNXM1 + MNXM11 + MNXM1137674 in the cytosol_11. MNXR110952_c11, no gene assigned.
- MNXM83 + MNXM7288 -> MNXM1 + MNXM11 + MNXM7287 in the cytosol_11. MNXR112251_c11, no gene assigned.
- MNXM83 + MNXM7285 -> MNXM1 + MNXM11 + MNXM7288 in the cytosol_11. MNXR112250_c11, no gene assigned.
- MNXM83 + MNXM7286 -> MNXM1 + MNXM11 + MNXM7285 in the cytosol_11. MNXR112249_c11, no gene assigned.
- MNXM3 + 2 MNXM1105731 -> MNXM1 + MNXM40333 + MNXM9 + MNXM1104679 in the cytosol_11. MNXR190644_c11, encoded by HRD57_00810.
- MNXM3 + MNXM1104679 + MNXM739165 -> MNXM1 + MNXM40333 + MNXM9 + MNXM740296 in the cytosol_11. MNXR151761_c11, encoded by HRD57_05315.
- MNXM3 + MNXM1104679 + MNXM1446 -> MNXM1 + MNXM40333 + MNXM9 + MNXM732168 in the cytosol_11. MNXR148841_c11, encoded by HRD57_07935 or HRD57_07945 or HRD57_10810 or HRD57_11420.
- MNXM3 + MNXM742 -> MNXM40333 + MNXM138 in the cytosol_11. MNXR106966_c11, encoded by HRD57_08745.
- MNXM3 + MNXM727604 -> MNXM40333 + MNXM1108073 in the cytosol_11. MNXR191159_c11, encoded by HRD57_11560.
- MNXM3 + MNXM341 -> MNXM1 + MNXM40333 + MNXM734080 in the cytosol_11. MNXR100390_c11, encoded by HRD57_01980 or HRD57_09005.
- MNXM3 + MNXM353 -> MNXM1 + MNXM40333 + MNXM1334 in the cytosol_11. MNXR100737_c11, encoded by HRD57_03495 or HRD57_07490 or HRD57_12260 or HRD57_13005.
- MNXM1334 + MNXM732923 -> MNXM9 + MNXM731932 in the cytosol_11. MNXR102639_c11, no gene assigned.
- MNXM3 + MNXM733314 -> MNXM1 + MNXM40333 + MNXM507505 in the cytosol_11. MNXR145949_c11, encoded by HRD57_00810.
- MNXM507505 -> MNXM77 + MNXM258 in the cytosol_11. MNXR146784_c11, encoded by HRD57_09705.
- H2O + MNXM73 + MNXM258 -> MNXM9 + MNXM1219 in the cytosol_11. MNXR97218_c11, encoded by HRD57_09705.
- MNXM77 + MNXM258 -> MNXM507505 in the cytosol_11. MNXR146784_c11_r, encoded by HRD57_12260 or HRD57_13005.
- MNXM77 -> MNXM739946 in the cytosol_11. MNXR146574_c11_r, encoded by HRD57_01940.
- MNXM77 + MNXM435 -> MNXM1104787 in the cytosol_11. MNXR191073_c11_r, encoded by HRD57_02820.
- MNXM3 + MNXM1104787 -> MNXM1 + MNXM40333 + MNXM1106095 in the cytosol_11. MNXR147510_c11, encoded by HRD57_10540.
- MNXM1104787 -> MNXM77 + MNXM435 in the cytosol_11. MNXR191073_c11, encoded by HRD57_09705.
- H2O + MNXM8 + MNXM435 -> 2 MNXM1 + MNXM10 + MNXM732052 in the cytosol_11. MNXR100310_c11, encoded by HRD57_00770 or HRD57_00810.
- MNXM3 + MNXM731177 -> MNXM1 + MNXM40333 + MNXM732594 in the cytosol_11. MNXR151239_c11, encoded by HRD57_12095.
- MNXM3 + MNXM727034 -> MNXM1 + MNXM40333 + MNXM373 in the cytosol_11. MNXR95885_c11, encoded by HRD57_09705.
- MNXM3 + MNXM1107945 -> MNXM1 + MNXM40333 + MNXM1103932 in the cytosol_11. MNXR145948_c11, encoded by HRD57_10875.
- MNXM3 + MNXM1101253 -> MNXM1 + MNXM40333 + MNXM731750 in the cytosol_11. MNXR153525_c11, encoded by HRD57_00820 or HRD57_09180.
- MNXM3 + MNXM1104899 -> MNXM1 + MNXM40333 + MNXM1104391 in the cytosol_11. MNXR188235_c11, encoded by HRD57_09705.
- MNXM3 + MNXM60 + MNXM1104459 -> MNXM1 + MNXM40333 + MNXM9 + MNXM1137668 in the cytosol_11. MNXR195395_c11, encoded by HRD57_13080.
- MNXM3 + MNXM3059 -> MNXM1 + MNXM40333 + MNXM730898 in the cytosol_11. MNXR95866_c11, encoded by ((HRD57_01360 or HRD57_06075 or HRD57_05315) and (HRD57_01790 or HRD57_02410 or HRD57_03705 or HRD57_01905 or HRD57_01910)) or HRD57_01645 or HRD57_07825.
- MNXM3 + MNXM962 -> MNXM1 + MNXM40333 + MNXM960 in the cytosol_11. MNXR100611_c11, encoded by HRD57_01360 or HRD57_05320 or HRD57_06075 or HRD57_05315 or HRD57_06080.
- MNXM3 + MNXM738571 -> MNXM40333 + MNXM1107828 in the cytosol_11. MNXR147576_c11, encoded by HRD57_00790.
- MNXM3 + MNXM76 + MNXM90668 -> MNXM1 + MNXM11 + MNXM728294 + MNXM741216 in the cytosol_11. MNXR146618_c11, encoded by HRD57_05460.
- MNXM1105732 + MNXM3 + MNXM89576 -> MNXM1 + MNXM11 + MNXM728294 + MNXM741305 in the cytosol_11. MNXR147981_c11, encoded by HRD57_05460.
- MNXM29 + MNXM3 + MNXM90340 -> MNXM1 + MNXM11 + MNXM728294 + MNXM741183 in the cytosol_11. MNXR145098_c11, encoded by HRD57_05460.
- MNXM3 + MNXM728337 + MNXM90879 -> MNXM1 + MNXM11 + MNXM728294 + MNXM741226 in the cytosol_11. MNXR145295_c11, no gene assigned.
- MNXM3 + MNXM60 + MNXM96075 -> MNXM1 + MNXM40333 + MNXM9 + MNXM738259 in the cytosol_11. MNXR153113_c11, encoded by HRD57_07180.
- MNXM3 + MNXM729132 -> MNXM11 + MNXM732889 in the cytosol_11. MNXR145439_c11, encoded by HRD57_01645.
- MNXM732889 + MNXM91491 -> 2 MNXM1 + MNXM728294 + MNXM741254 in the cytosol_11. MNXR150070_c11, encoded by HRD57_07325.
- MNXM3 + MNXM4939 -> MNXM40333 + MNXM90509 in the cytosol_11. MNXR97091_c11, encoded by HRD57_02445.
- MNXM3 + MNXM2902 -> MNXM40333 + MNXM737416 in the cytosol_11. MNXR135766_c11, encoded by HRD57_02445.
- MNXM3 + MNXM4940 -> MNXM40333 + MNXM90512 in the cytosol_11. MNXR97093_c11, encoded by HRD57_02445.
- MNXM3 + MNXM3132 -> MNXM40333 + MNXM731669 in the cytosol_11. MNXR135768_c11, encoded by HRD57_02445.
- MNXM3 + MNXM3774 -> MNXM40333 + MNXM90510 in the cytosol_11. MNXR97097_c11, encoded by HRD57_06975 or HRD57_07010 or HRD57_07060.
- MNXM3 + MNXM4217 -> MNXM40333 + MNXM737491 in the cytosol_11. MNXR135770_c11, encoded by HRD57_06805.
- MNXM3 + MNXM3775 -> MNXM40333 + MNXM90511 in the cytosol_11. MNXR97100_c11, encoded by HRD57_06805.
- MNXM3 + MNXM7958 -> MNXM40333 + MNXM6580 in the cytosol_11. MNXR136249_c11, encoded by HRD57_07180.
- MNXM3 + MNXM7956 -> MNXM40333 + MNXM6573 in the cytosol_11. MNXR136250_c11, encoded by HRD57_05945 or HRD57_12870.
- MNXM3 + MNXM7961 -> MNXM40333 + MNXM6583 in the cytosol_11. MNXR136251_c11, encoded by HRD57_12455.
- MNXM3 + MNXM7960 -> MNXM40333 + MNXM6582 in the cytosol_11. MNXR136252_c11, no gene assigned.
- MNXM3 + MNXM7957 -> MNXM40333 + MNXM6574 in the cytosol_11. MNXR136253_c11, no gene assigned.
- MNXM3 + MNXM7959 -> MNXM40333 + MNXM6581 in the cytosol_11. MNXR136254_c11, encoded by HRD57_09705.
- MNXM3 + MNXM734864 -> MNXM1 + MNXM40333 + MNXM735771 in the cytosol_11. MNXR103050_c11, encoded by HRD57_08545.
- MNXM3 + MNXM1105027 -> MNXM1 + MNXM40333 + MNXM1105855 in the cytosol_11. MNXR191954_c11, no gene assigned.
- MNXM3 + MNXM1105810 -> MNXM1 + MNXM40333 + MNXM1107898 in the cytosol_11. MNXR145194_c11, no gene assigned.
- MNXM123 + MNXM1108057 -> MNXM731818 in the cytosol_11. MNXR146295_c11_r, encoded by HRD57_06805.
- MNXM731818 -> MNXM123 + MNXM1108057 in the cytosol_11. MNXR146295_c11, encoded by HRD57_06105.
- H2O + MNXM319 -> MNXM737787 + MNXM123 in the cytosol_11. MNXR97019_c11_r, no gene assigned.
- H2O + MNXM729663 -> MNXM737787 + MNXM123 in the cytosol_11. MNXR147209_c11_r, encoded by HRD57_09705.
- MNXM738068 + MNXM683581 -> MNXM1105732 + MNXM683582 in the cytosol_11. MNXR177585_c11, no gene assigned.
- MNXM1105732 -> MNXM1105731 in the cytosol_11. MNXR95693_c11, encoded by HRD57_11500.
- MNXM1105731 + MNXM737825 -> H2O + MNXM88338 in the cytosol_11. MNXR152193_c11, encoded by HRD57_08500.
- MNXM1105731 + MNXM730139 -> H2O + MNXM87121 in the cytosol_11. MNXR152195_c11, encoded by HRD57_08500.
- MNXM1105731 -> MNXM1105732 in the cytosol_11. MNXR95693_c11_r, encoded by HRD57_07825.
- MNXM1105732 + MNXM12354 -> H2O + MNXM163857 in the cytosol_11. MNXR134413_c11_r, encoded by HRD57_10035.
- H2O + MNXM163857 -> MNXM1105732 + MNXM12354 in the cytosol_11. MNXR134413_c11, encoded by HRD57_01940.